# Cardiolipin Biosynthesis CL(a-13:0/i-21:0/a-15:0/i-24:0) (SMP0048208, PW049114)

Organism: Homo sapiens
Category: Disease

## Summary
Cardiolipin (CL) is an important component of the inner mitochondrial membrane where it constitutes about 20% of the total lipid composition. It is essential for the optimal function of numerous enzymes that are involved in mitochondrial energy metabolism. (Wikipedia) Cardiolipin biosynthesis occurs mainly in the mitochondria, but there also exists an alternative synthesis route for CDP-diacylglycerol that takes place in the endoplasmic reticulum. This second route may supplement this pathway. All membrane-localized enzymes are coloured dark green in the image. First, dihydroxyacetone phosphate (or glycerone phosphate) from glycolysis is used by the cytosolic enzyme glycerol-3-phosphate dehydrogenase [NAD(+)] to synthesize sn-glycerol 3-phosphate. Second, the mitochondrial outer membrane enzyme glycerol-3-phosphate acyltransferase esterifies an acyl-group to the sn-1 position of sn-glycerol 3-phosphate to form 1-acyl-sn-glycerol 3-phosphate (lysophosphatidic acid or LPA). Third, the enzyme 1-acyl-sn-glycerol-3-phosphate acyltransferase converts LPA into phosphatidic acid (PA or 1,2-diacyl-sn-glycerol 3-phosphate) by esterifying an acyl-group to the sn-2 position of the glycerol backbone. PA is then transferred to the inner mitochondrial membrane to continue cardiolipin synthesis. Fourth, magnesium-dependent phosphatidate cytidylyltransferase catalyzes the conversion of PA into CDP-diacylglycerol. Fifth, CDP-diacylglycerol--glycerol-3-phosphate 3-phosphatidyltransferase synthesizes phosphatidylglycerophosphate (PGP). Sixth, phosphatidylglycerophosphatase and protein-tyrosine phosphatase dephosphorylates PGP to form phosphatidylglycerol (PG). Last, cardiolipin synthase catalyzes the synthesis of cardiolipin by transferring a phosphatidyl group from a second CDP-diacylglycerol to PG. It requires a divalent metal cation cofactor. Newly synthesized cardiolipins undergo remodeling, a process carried out by the enzyme tafazzin. A mutated tafazzin gene disrupts this post-synthetic remodeling and causes Barth syndrome (BTHS), an X-linked human disease (PMID: 16973164). BTHS patients seem to lack acyl specificity and consequently, many potential cardiolipin species can exist (PMID: 16226238).

## Proteins
Phosphatidate cytidylyltransferase 2 (CDS2, O95674); Cardiolipin synthase (CRLS1, Q9UJA2); CDP-diacylglycerol--glycerol-3-phosphate 3-phosphatidyltransferase, mitochondrial (PGS1, Q32NB8); Glycerol-3-phosphate acyltransferase 1, mitochondrial (GPAM, Q9HCL2); Glycerol-3-phosphate dehydrogenase [NAD(+)], cytoplasmic (GPD1, P21695); Phosphatidylglycerophosphatase and protein-tyrosine phosphatase 1 (PTPMT1, Q8WUK0); 1-acyl-sn-glycerol-3-phosphate acyltransferase epsilon (AGPAT5, Q9NUQ2)

## Metabolites
Anteisotridecanoyl-CoA; CDP-DG(a-13:0/i-21:0); CDP-DG(a-15:0/i-24:0); CL(a-13:0/i-21:0/a-15:0/i-24:0); Coenzyme A; Cytidine monophosphate; Cytidine triphosphate; Dihydroxyacetone phosphate; Glycerol 3-phosphate; Hydrogen Ion; Isoheneicosanoyl-CoA; LPA(a-13:0/0:0); NAD; NADH; PA(a-13:0/i-21:0); PG(a-13:0/i-21:0); PGP(a-13:0/i-21:0); Phosphate; Pyrophosphate; Water

## Reactions
1. NADH + Dihydroxyacetone phosphate + Hydrogen Ion => NAD + Glycerol 3-phosphate; catalyst: Glycerol-3-phosphate dehydrogenase [NAD(+)], cytoplasmic (GPD1)
2. Anteisotridecanoyl-CoA + Glycerol 3-phosphate => Coenzyme A + LPA(a-13:0/0:0); catalyst: Glycerol-3-phosphate acyltransferase 1, mitochondrial (GPAM)
3. Isoheneicosanoyl-CoA + LPA(a-13:0/0:0) => Coenzyme A + PA(a-13:0/i-21:0); catalyst: 1-acyl-sn-glycerol-3-phosphate acyltransferase epsilon (AGPAT5)
4. Cytidine triphosphate + PA(a-13:0/i-21:0) => CDP-DG(a-13:0/i-21:0) + Pyrophosphate; catalyst: Phosphatidate cytidylyltransferase 2 (CDS2); EC 2.7.7.41
5. CDP-DG(a-13:0/i-21:0) + Glycerol 3-phosphate => Cytidine monophosphate + PGP(a-13:0/i-21:0); catalyst: CDP-diacylglycerol--glycerol-3-phosphate 3-phosphatidyltransferase, mitochondrial (PGS1); EC 2.7.8.5
6. PGP(a-13:0/i-21:0) + Water => PG(a-13:0/i-21:0) + Phosphate; catalyst: Phosphatidylglycerophosphatase and protein-tyrosine phosphatase 1 (PTPMT1)
7. PG(a-13:0/i-21:0) + CDP-DG(a-15:0/i-24:0) => Cytidine monophosphate + CL(a-13:0/i-21:0/a-15:0/i-24:0); catalyst: Cardiolipin synthase (CRLS1)

## Linked pathways
Glycolysis via Dihydroxyacetone phosphate

## References
PMID 16678169, PMID 21173190, PMID 22409430, PMID 18238778, PMID 16460752, PMID 24549054, PMID 7772607, PMID 14702039, PMID 17974005